Cofactor and Prosthetic Group Biosynthesis in Methanothermobacter thermautotrophicus str. Delta H
Subsystem of No description (dengxiao01/model_contorl), a genome-scale metabolic model of Methanothermobacter thermautotrophicus str. Delta H. It holds 15 reactions and 15 genes.
The model file names no subsystems; reactions are grouped by the subsystem or pathway that their identifiers have in BiGG, VMH, KEGG or MetaCyc, so a group may be only a fragment of its pathway.

1. mnxr101882, EC 2.7.1.23
   H(+) + ADP + NADP(+) <=> ATP + NAD(+)  (generic compartment 1)
   Genes: nadK;MTH_872

2. mnxr188487, EC 6.3.1.5, 6.3.5.1
   deamido-NAD(+) + ATP + NH4(+) <=> diphosphate + H(+) + AMP + NAD(+)  (generic compartment 1)
   Genes: nadE;MTH_1510

3. mnxr103400, EC 2.5.1.72
   H(+) + quinolinate + phosphate + 2 H2O <=> iminosuccinate + dihydroxyacetone phosphate  (generic compartment 1)
   Genes: nadA;MTH_1827

4. mnxr104907, EC 2.7.4.16, 2.7.4.9
   thiamine diphosphate + ADP <=> ATP + thiamine phosphate  (generic compartment 1)
   Genes: thiL;MTH_1396

5. mnxr188922, EC 2.5.1.3
   4-amino-2-methyl-5-(diphosphooxymethyl)pyrimidine + H(+) + 4-methyl-5-(2-phosphooxyethyl)-thiazole <=> diphosphate + thiamine phosphate  (generic compartment 1)
   Genes: thiN;MTH_861

6. mnxr105139, EC 4.2.1.75
   uroporphyrinogen III + H2O <=> hydroxymethylbilane  (generic compartment 1)
   Genes: hemD;MTH_166

7. mnxr100658, EC 2.5.1.61, 4.3.1.8
   hydroxymethylbilane + 4 NH4(+) <=> 4 porphobilinogen + H2O  (generic compartment 1)
   Genes: hemC;MTH_874

8. mnxr103095, EC 4.2.1.24
   H(+) + porphobilinogen + 2 H2O <=> 2 5-aminolevulinate  (generic compartment 1)
   Genes: hemB;MTH_744

9. mnxr99850, EC 5.4.3.8
   (S)-4-amino-5-oxopentanoate <=> 5-aminolevulinate  (generic compartment 1)
   Genes: hemL;MTH_228

10. mnxr152878, EC 2.7.8.26
   adenosylcob(III)inamide-GDP + alpha-ribazole <=> GMP + adenosylcob(III)alamin + H(+)  (generic compartment 1)
   Genes: cobS;MTH_1112

11. mnxr173887, EC 6.3.4.20
   H(+) + ADP + 7-cyano-7-deazaguanine + phosphate + H2O <=> ATP + NH4(+) + 7-carboxy-7-deazaguanine  (generic compartment 1)
   Genes: queC;MTH_1108

12. mnxr183276, EC 4.3.99.3
   H(+) + 6-carboxy-5,6,7,8-tetrahydropterin <=> NH4(+) + 7-carboxy-7-deazaguanine  (generic compartment 1)
   Genes: queE;MTH_1227

13. mnxr188515, EC 2.4.2.19
   5-phospho-alpha-D-ribose 1-diphosphate + 2 H(+) + quinolinate <=> nicotinate beta-D-ribonucleotide + diphosphate + CO2  (generic compartment 1)
   Genes: nadC;MTH_1832

14. mnxr95095, EC 4.1.2.50
   2 H(+) + 6-carboxy-5,6,7,8-tetrahydropterin + triphosphate + acetaldehyde <=> 7,8-dihydroneopterin 3'-triphosphate + H2O  (generic compartment 1)
   Genes: queD;MTH_1228

15. mnxr96077, EC 4.1.1.11, 4.1.1.15
   L-aspartate + H(+) <=> CO2 + beta-alanine  (generic compartment 1)
   Genes: mfnA;MTH_1116

Genes: hemC;MTH_874, nadK;MTH_872, hemB;MTH_744, nadA;MTH_1827, thiL;MTH_1396, hemD;MTH_166, cobS;MTH_1112, queC;MTH_1108, queE;MTH_1227, nadE;MTH_1510, nadC;MTH_1832, thiN;MTH_861, queD;MTH_1228, mfnA;MTH_1116, hemL;MTH_228